ATP-driven transport in Gemmiger formicilis ATCC 27749
Subsystem of EMBL GEMs Gemmiger formicilis ATCC 27749, a genome-scale metabolic model of Gemmiger formicilis ATCC 27749. It holds 3 reactions and 5 genes.
The model file names no subsystems; reactions are grouped by the subsystem or pathway that their identifiers have in BiGG, VMH, KEGG or MetaCyc, so a group may be only a fragment of its pathway.

reaction | equation | compartment | EC | gene rule | PMID
L-arginine transport via ABC system | ATP [cytosol] + H2O [cytosol] + L-Arginine [extracellular space] -> ADP [cytosol] + L-Arginine [cytosol] + H+ [cytosol] + Phosphate [cytosol] | several | 3.6.3.21 | - | -
Raffinose transport via ABC system (import) | ATP [cytosol] + H2O [cytosol] + Raffinose [extracellular space] -> ADP [cytosol] + H+ [cytosol] + Phosphate [cytosol] + Raffinose [cytosol] | several | - | - | -
L-threonine transport via ABC system | ATP [cytosol] + H2O [cytosol] + L-Threonine [extracellular space] -> ADP [cytosol] + H+ [cytosol] + Phosphate [cytosol] + L-Threonine [cytosol] | several | - | WP_078784073.1 and WP_078784074.1 and WP_078784075.1 and ACDE48_RS12460 [WP_078784076_1] and WP_078784077.1 | -

Genes: WP_078784073.1, WP_078784074.1, WP_078784075.1, ACDE48_RS12460, WP_078784077.1